One subsystem of I46 (AGStecher/OMM12-Resource), a genome-scale metabolic model of [Clostridium] innocuum: 21 reactions and 7 genes.

reaction | equation | compartment | EC | gene rule | PMID
sucrose glucohydrolase | H2O + Sucrose → D-Glucose + D-Fructose | cytosol | 3.2.1.26, 3.2.1.48 | QQR25392_1 or QQR28236_1 | -
Amylomaltase (maltotriose) | Maltose + Amylotriose ⇌ D-Glucose + Maltotetraose | cytosol | 2.4.1.25, 2.4.1.3 | QQR27195_1 | -
Amylomaltase (maltotetraose) | Maltose + Maltotetraose ⇌ D-Glucose + Maltopentaose | cytosol | 2.4.1.25, 2.4.1.3 | QQR27195_1 | -
Amylomaltase (maltopentaose) | Maltose + Maltopentaose ⇌ D-Glucose + Maltohexaose | cytosol | 2.4.1.25, 2.4.1.3 | QQR27195_1 | -
Amylomaltase (maltohexaose) | Maltose + Maltohexaose ⇌ D-Glucose + Maltoheptaose | cytosol | 2.4.1.25, 2.4.1.3 | QQR27195_1 | -
D-Ribose 1,5-phosphomutase | Ribose 1-phosphate ⇌ ribose-5-phosphate | cytosol | 5.4.2.7, 2.7.5.6 | QQR24911_1 or QQR25685_1 | -
alpha-D-Hexose 1-phosphate 1,6-phosphomutase | alpha-D-Hexose 1-phosphate ⇌ alpha-D-Hexose 6-phosphate | cytosol | 5.4.2.2, 2.7.5.1 | QQR24911_1 | -
Maltodextrin glucosidase (maltotriose) | H2O + Amylotriose → Maltose + D-Glucose | cytosol | 3.2.1.20 | QQR28236_1 | -
maltose glucohydrolase | H2O + Maltose → 2 D-Glucose | cytosol | 3.2.1.20 | QQR28236_1 | -
1,4-alpha-D-Glucan:orthophosphate alpha-D-glucosyltransferase | Phosphate + Starch → Glucose-1-phosphate + Amylose | cytosol | 2.4.1.1 | QQR24926_1 or QQR27196_1 | -
alpha-D-Glucose 1-phosphate 1,6-phosphomutase | Glucose-1-phosphate ⇌ D-glucose-6-phosphate | cytosol | 5.4.2.2, 2.7.5.1 | QQR24911_1 | -
glycogen phosphorylase | Phosphate + branching glycogen ⇌ Glucose-1-phosphate + glycogen(n-1)branch | cytosol | 2.4.1.1 | QQR24926_1 or QQR27196_1 | -
alpha-D-glucose 1,6-phosphomutase | Glucose-1-phosphate ⇌ beta-D-Glucose 6-phosphate | cytosol | 5.4.2.2, 2.7.5.1 | QQR24911_1 | -
Maltodextrin glucosidase (dextrin) | 5 H2O + Dextrin → 6 D-Glucose | cytosol | 3.2.1.20 | QQR28236_1 | -
maltose glucohydrolase | H2O + alpha-Maltose → 2 ALPHA-D-GLUCOSE | cytosol | 3.2.1.20 | QQR28236_1 | -
maltose glucohydrolase | H2O + beta-Maltose → 2 ALPHA-D-GLUCOSE | cytosol | 3.2.1.20 | QQR28236_1 | -
sucrose glucohydrolase | H2O + Sucrose → beta-D-Glucose + D-Fructose | cytosol | 3.2.1.20 | QQR28236_1 | -
sucrose glucohydrolase | H2O + Sucrose → D-Fructose + ALPHA-D-GLUCOSE | cytosol | 3.2.1.20 | QQR28236_1 | -
D-Ribose 1,5-phosphomutase | Ribose 1-phosphate ⇌ alpha-D-Ribose 5-phosphate | cytosol | 5.4.2.7, 2.7.5.6 | QQR24911_1 or QQR25685_1 | -
R06185 | Phosphate + Dextrin → Glucose-1-phosphate + Amylose | cytosol | 2.4.1.1 | QQR24926_1 or QQR27196_1 | -
maltodextrin glucosidase | 3 H2O + Maltodextrin → 4 D-Glucose | cytosol | 3.2.1.20 | QQR28236_1 | -

Genes: QQR28236_1, QQR25392_1, QQR24911_1, QQR25685_1, QQR24926_1, QQR27196_1, QQR27195_1

Subsystem: glycogen degradation I